Porphyrin and chlorophyll metabolism in Neisseria meningitidis LNP21362
Subsystem of 1386087.3 (emmamglass/PATHGENN), a genome-scale metabolic model of Neisseria meningitidis LNP21362. It holds 18 reactions and 23 genes.
The model file names no subsystems; reactions are grouped by the subsystem or pathway that their identifiers have in BiGG, VMH, KEGG or MetaCyc, so a group may be only a fragment of its pathway.
Gene identifiers with a prefix, such as bpl:BURPS1106A_1037, appear to be sequence matches in KEGG and can belong to other species.

1. CobT, EC 2.4.2.21
   Nicotinate ribonucleotide + Dimethylbenzimidazole <-> Niacin + alpha-Ribazole 5'-phosphate + H+  (cytosol)
   Genes: bpl:BURPS1106A_1037 or bpsa:BBU_1201

2. alpha-ribazole 5-phosphate phosphatase, EC 3.1.3.73
   H2O + alpha-Ribazole 5'-phosphate -> alpha-Ribazole + Phosphate  (cytosol)
   Genes: kre:GWK63_00375

3. (S)-4-Amino-5-oxopentanoate 4,5-aminomutase, EC 5.4.3.8
   L-Glutamate1-semialdehyde <-> 5-Aminolevulinate  (cytosol)
   Genes: nfa:NFA_14400 or nme:NMB1864

4. 5-Aminolevulinate hydro-lyase(adding 5-aminolevulinate and, EC 4.2.1.24
   2 5-Aminolevulinate -> 2 H2O + H+ + Porphobilinogen  (cytosol)
   Genes: nme:NMB0801

5. (4-[2-carboxyethyl]-3-[carboxymethyl]pyrrol-2-yl)methyltransferase (hydrolysing), EC 2.5.1.61, 4.3.1.8
   4 Porphobilinogen + H2O -> Hydroxymethylbilane + 4 NH3  (cytosol)
   Genes: nme:NMB0539

6. Hydroxymethylbilane hydro-lyase(cyclizing), EC 4.2.1.75
   Hydroxymethylbilane <-> H2O + UroporphyrinogenIII  (cytosol)
   Genes: nmv:NITMOv2_1602 or nme:NMB0777

7. Uroporphyrinogen Methyltransferase, EC 2.1.1.107
   2 S-Adenosyl-L-methionine + UroporphyrinogenIII <-> 2 S-Adenosyl-homocysteine + H+ + Precorrin 2  (cytosol)
   Genes: nme:NMB1156 or nmx:NMA510612_1109 or nmv:NITMOv2_1602

8. S-Adenosyl-L-Methionine:Cobalt-Precorrin-5B (C1)-Methyltransferase, EC 2.1.1.195
   Cobalt-precorrin 5B + S-Adenosyl-L-methionine <-> Cobalt-precorrin 6 + S-Adenosyl-homocysteine + H+  (cytosol)
   Genes: fpr:FP2_02770 or pth:PTH_0951

9. S-Adenosyl-L-methionine:uroporphyrin-III C-methyltransferase, EC 1.3.1.76
   Precorrin 2 + NAD <-> Sirohydrochlorin + NADH + 2 H+  (cytosol)
   Genes: nme:NMB1156

10. Sirohydrochlorin Ferrochelatase, EC 4.99.1.4
   Fe2+ + Sirohydrochlorin <-> Siroheme + 2 H+  (cytosol)
   Genes: nme:NMB1156

11. Anaerobic Cobalt Chelatase, EC 4.99.1.3
   Co2+ + Sirohydrochlorin <-> Cobalt-precorrin 2 + 2 H+  (cytosol)
   Genes: kal:KALB_1452

12. Uroporphyrinogen Iii Decarboxylase, EC 4.1.1.37
   4 H+ + UroporphyrinogenIII -> 4 CO2 + CoproporphyrinogenIII  (cytosol)
   Genes: nme:NMB0781

13. Coproporphyrinogen-Iii:S-Adenosyl-L-Methionine Oxidoreductase(Decarboxylating), EC 1.3.98.3, 1.3.99.22
   CoproporphyrinogenIII + 2 S-Adenosyl-L-methionine <-> ProtoporphyrinogenIX + 2 CO2 + 2 L-Methionine + 2 5'-Deoxyadenosine  (cytosol)
   Genes: nme:NMB0379 or sth:STH483

14. FCLT, EC 4.99.1.1
   Protoporphyrin + Fe2+ <-> Heme + 2 H+  (cytosol)
   Genes: nme:NMB0718

15. Magnesium-protoporphyrin IX chelatase, EC 6.6.1.1
   Mg + H2O + ATP + Protoporphyrin <-> Mg-protoporphyrin IX + ADP + Phosphate + 3 H+  (cytosol)
   Genes: nno:NONO_c55210

16. RXN-10642, EC 4.1.1.37
   UroporphyrinogenI + 4 H+ -> CoproporphyrinogenI + 4 CO2  (cytosol)
   Genes: nme:NMB0781

17. Hydrogenobyrinic-Acid-A,C-Diamide:Cobalt Cobalt-Ligase (Adp-Forming), EC 6.6.1.2
   Co2+ + Hydrogenobyrinate diamide + H2O + ATP <-> Cob(II)yrinate diamide + ADP + Phosphate + 5 H+  (cytosol)
   Genes: xba:C7S18_23995

18. Ferroxidase, Iron Ii:Oxygen Oxidoreductase, EC 1.16.3.1
   O2 + 4 H+ + 4 Fe2+ <-> 4 fe3 + 2 H2O  (cytosol)
   Genes: nme:NMB1206 or nme:NMB1207 or mgy:MGMSRv2__0909

Genes: bpl:BURPS1106A_1037, bpsa:BBU_1201, nme:NMB1156, nmx:NMA510612_1109, nmv:NITMOv2_1602, nfa:NFA_14400, nme:NMB1864, nme:NMB0718, nno:NONO_c55210, nme:NMB0539, nme:NMB0777, nme:NMB0379, sth:STH483, nme:NMB0781, xba:C7S18_23995, kal:KALB_1452, nme:NMB1206, nme:NMB1207, mgy:MGMSRv2__0909, kre:GWK63_00375, fpr:FP2_02770, pth:PTH_0951, nme:NMB0801